Pathway: Degradation of aromatic compounds - Providencia manganoxydans
KEGG pathway pmag01220
Organism: Providencia manganoxydans (Prokaryotes > Bacteria > Enterobacteria > Providencia)
The steps and any description are KEGG's general ones. This genome's genes are matched to them by orthology.
Only part of this genome's gene assignments is listed here.
Class: Pathway map

Microorganisms are known to be capable of degrading diverse chemical substances including man-made chemicals in the environment that are mostly aromatic compounds. This diagram illustrates combination patterns of reaction modules for biodegradation of aromatic compounds, consisting of three main types of ring dihydroxylation modules, followed by meta- or ortho-cleavage modules, together with an optional preprocessing module for converting methyl group to carboxyl group on the aromatic ring.

## Homoprotocatechuate degradation, homoprotocatechuate => 2-oxohept-3-enedioate (module M00533, complete in this genome)
Step 1: 3,4-Dihydroxyphenylacetate => 2-Hydroxy-5-carboxymethylmuconate semialdehyde. 3,4-Dihydroxyphenylacetate + Oxygen <=> 2-Hydroxy-5-carboxymethylmuconate semialdehyde (R03303, EC 1.13.11.15). Catalysed by 3,4-dihydroxyphenylacetate 2,3-dioxygenase: hpaD (JI723_04360).
Step 2: 2-Hydroxy-5-carboxymethylmuconate semialdehyde => 5-Carboxymethyl-2-hydroxymuconate. 2-Hydroxy-5-carboxymethylmuconate semialdehyde + NAD+ + H2O <=> 5-Carboxymethyl-2-hydroxymuconate + NADH + H+ (R04418, EC 1.2.1.60). Catalysed by 5-carboxymethyl-2-hydroxymuconic-semialdehyde dehydrogenase: hpaE (JI723_04365).
Step 3: 5-Carboxymethyl-2-hydroxymuconate <=> 5-Carboxy-2-oxohept-3-enedioate (R04379, EC 5.3.3.10). Catalysed by 5-carboxymethyl-2-hydroxymuconate isomerase: JI723_04355.
Step 4: 5-Carboxy-2-oxohept-3-enedioate => 2-Hydroxyhepta-2,4-dienedioate. 5-Carboxy-2-oxohept-3-enedioate <=> 2-Hydroxyhepta-2,4-dienedioate + CO2 (R04380, EC 4.1.1.68). Catalysed by 5-oxopent-3-ene-1,2,5-tricarboxylate decarboxylase / 2-hydroxyhepta-2,4-diene-1,7-dioate isomerase: JI723_04370.
Step 5: 2-Hydroxyhepta-2,4-dienedioate => 2-Oxohept-3-enedioate. 2-Oxohept-3-enedioate <=> 2-Hydroxyhepta-2,4-dienedioate (R04134, EC 5.3.3.-). Catalysed by 5-oxopent-3-ene-1,2,5-tricarboxylate decarboxylase / 2-hydroxyhepta-2,4-diene-1,7-dioate isomerase: JI723_04370.

## Further reactions
* Acetaldehyde => Acetyl-CoA. Acetaldehyde + CoA + NAD+ <=> Acetyl-CoA + NADH + H+ (R00228, EC 1.2.1.10). Catalysed by acetaldehyde dehydrogenase / alcohol dehydrogenase: adhE (JI723_09705).
* trans-Cinnamate => cis-3-(3-Carboxyethenyl)-3,5-cyclohexadiene-1,2-diol. trans-Cinnamate + Oxygen + NADH + H+ <=> cis-3-(3-Carboxyethenyl)-3,5-cyclohexadiene-1,2-diol + NAD+ (R06783, EC 1.14.12.19). Catalysed by 3-phenylpropionate/trans-cinnamate dioxygenase ferredoxin reductase component: JI723_12255.
* 4-Hydroxyphenylacetate => 3,4-Dihydroxyphenylacetate. 4-Hydroxyphenylacetate + Oxygen + NADH + H+ <=> 3,4-Dihydroxyphenylacetate + NAD+ + H2O (R02698, EC 1.14.14.9). Catalysed by 4-hydroxyphenylacetate 3-monooxygenase: hpaB (JI723_04280); flavin reductase (NADH): hpaC (JI723_04275).
* Phenylpropanoate => cis-3-(Carboxy-ethyl)-3,5-cyclo-hexadiene-1,2-diol. Phenylpropanoate + Oxygen + NADH + H+ <=> cis-3-(Carboxy-ethyl)-3,5-cyclo-hexadiene-1,2-diol + NAD+ (R06782, EC 1.14.12.19). Catalysed by 3-phenylpropionate/trans-cinnamate dioxygenase ferredoxin reductase component: JI723_12255.
* 1-Hydroxymethylnaphthalene => 1-Naphthaldehyde. 1-Hydroxymethylnaphthalene + NAD+ <=> 1-Naphthaldehyde + NADH + H+ (R06917, EC 1.1.1.1). Catalysed by acetaldehyde dehydrogenase / alcohol dehydrogenase: adhE.
* (2-Naphthyl)methanol => 2-Naphthaldehyde. (2-Naphthyl)methanol + NAD+ <=> 2-Naphthaldehyde + NADH + H+ (R06927, EC 1.1.1.1). Catalysed by acetaldehyde dehydrogenase / alcohol dehydrogenase: adhE.

## Modules complete in this genome
* Homoprotocatechuate degradation, homoprotocatechuate => 2-oxohept-3-enedioate (M00533)
